One subsystem of Lactobacillus paracasei subsp. paracasei Lpp189 (Tjmoutinho/Lactobacillus), a genome-scale metabolic model of Lacticaseibacillus paracasei subsp. paracasei Lpp189: 8 reactions and 9 genes.
The model file names no subsystems; reactions are grouped by the subsystem or pathway that their identifiers have in BiGG, VMH, KEGG or MetaCyc, so a group may be only a fragment of its pathway.

reaction | equation | compartment | EC | gene rule | PMID
dTTP:alpha-D-glucose-1-phosphate thymidylyltransferase | Glucose-1-phosphate + TTP ⇌ PPi + dTDPglucose | cytosol | 2.7.7.24 | 1256203_._3_._peg_._634 | -
dTDPglucose 4,6-hydro-lyase | dTDPglucose → H2O + dTDP-4-oxo-6-deoxy-D-glucose | cytosol | 4.2.1.46 | 1256203_._3_._peg_._2877 or 1256203_._3_._peg_._632 | -
dTDP-4-dehydro-6-deoxy-D-glucose 3,5-epimerase | dTDP-4-oxo-6-deoxy-D-glucose ⇌ dTDP-4-oxo-L-rhamnose | cytosol | 5.1.3.13 | 1256203_._3_._peg_._633 | -
dTDP-6-deoxy-L-mannose:NADP+ 4-oxidoreductase | NADP + dTDP-rhamnose ⇌ NADPH + H+ + dTDP-4-oxo-L-rhamnose | cytosol | 1.1.1.133 | 1256203_._3_._peg_._631 or 1256203_._3_._peg_._631 | -
1D-myo-Inositol 3-phosphate phosphohydrolase | H2O + Inositol 3-phosphate → Phosphate + L-Inositol | cytosol | 3.1.3.25 | 1256203_._3_._peg_._2263 | -
myo-Inositol:NAD+ 2-oxidoreductase | NAD + L-Inositol ⇌ NADH + H+ + 2-Inosose | cytosol | 1.1.1.18 | 1256203_._3_._peg_._165 | -
ATP:streptomycin 6-phosphotransferase | ATP + Streptomycin ⇌ ADP + Streptomycin 6-phosphate | cytosol | 2.7.1.72 | 1256203_._3_._peg_._786 | -
ATP:D-glucose 6-phosphotransferase | ATP + D-Glucose ⇌ ADP + H+ + D-glucose-6-phosphate | cytosol | 2.7.1.1, 2.7.1.2 | 1256203_._3_._peg_._2419 | -

Subsystem: Streptomycin biosynthesis